1244529.3 (emmamglass/PATHGENN): Monoterpenoid biosynthesis
Organism: Campylobacter fetus subsp. testudinum Sp3
3 reactions and 1 gene.
The model file names no subsystems; reactions are grouped by the subsystem or pathway that their identifiers have in BiGG, VMH, KEGG or MetaCyc, so a group may be only a fragment of its pathway.

1. (-)-Limonene,NADPH:oxygen oxidoreductase (6-hydroxylating), EC 1.14.13.48
   NADPH + O2 + H+ + Limonene => (-)-trans-Carveol + H2O + NADP  (cytosol)
   Genes: ag:AAC25032

2. Carveol Dehydrogenase, EC 1.1.1.243
   NADP + (-)-trans-Carveol <=> Carvol + NADPH + H+  (cytosol)
   Genes: ag:AAC25032

3. (-)-Limonene,NADPH:oxygen oxidoreductase (7-hydroxylating), EC 1.14.13.49
   NADPH + O2 + H+ + Limonene => Perillyl alcohol + H2O + NADP  (cytosol)
   Genes: ag:AAC25032